Organism: Escherichia coli K-12 MG1655
Source: ECMDB

Reactions of these enzymes among the pathway's metabolites
1. Dihydroxyacetone phosphate + Hydrogen Ion + NADPH => NADP + Glycerol 3-phosphate; enzyme: Glycerol-3-phosphate dehydrogenase [NAD(P)+] (gpsA)
2. DG(19:1(9Z)/18:1(9Z)/0:0) + Hydrogen Ion + Cytidine triphosphate => Pyrophosphate + CDP-DG(19:1(9Z)/18:1(9Z)); enzyme: Phosphatidate cytidylyltransferase (cdsA)

Proteins
1-acyl-sn-glycerol-3-phosphate acyltransferase (plsC, b3018, P26647); Acyl carrier protein (acpP, b1094, P0A6A8); CDP-diacylglycerol--glycerol-3-phosphate 3-phosphatidyltransferase (pgsA, b1912, P0ABF8); CDP-diacylglycerol--serine O-phosphatidyltransferase (pssA, b2585, P23830); Cardiolipin synthase C (clsC, b1046, P75919); Glycerol-3-phosphate acyltransferase (plsB, b4041, P0A7A7); Glycerol-3-phosphate dehydrogenase [NAD(P)+] (gpsA, b3608, P0A6S7); Phosphatidate cytidylyltransferase (cdsA, b0175, P0ABG1); Phosphatidylglycerophosphatase A (pgpA, b0418, P18200); Phosphatidylglycerophosphatase B (pgpB, b1278, P0A924); Phosphatidylserine decarboxylase proenzyme (psd, b4160, P0A8K1)

Metabolites
CDP-DG(19:0cycv8c/15:0cyclo); CDP-DG(19:1(9Z)/18:1(9Z)); CL(19:0cycv8c/15:0cyclo/17:0cycw7c/17:0cycw7c); Carbon dioxide; Coenzyme A; Cytidine monophosphate; Cytidine triphosphate; DG(19:0cycv8c/15:0cyclo/0:0); DG(19:1(9Z)/18:1(9Z)/0:0); Dihydroxyacetone phosphate; Ethanolamine; Glycerol 3-phosphate; Hydrogen ion; L-Serine; LPA(18:1(9Z)/0:0); NADP; NADPH; Octadecenoyl-CoA (N-C18:1CoA); PE(17:0cycw7c/17:0cycw7c); PG(19:0cycv8c/15:0cyclo); PGP(19:0cycv8c/15:0cyclo); PS(17:0/17:0); PS(19:iso/18:1(9Z)); Phosphate; Pyrophosphate; Stearoyl-CoA; Water

Pathway: phospholipid biosynthesis (CL(19:0cycv8c/15:0cyclo/17:0cycw7c/17:0cycw7c)) (PW001302)